A KEGG organism pathway
Organism: Kwoniella pini (Eukaryotes > Fungi > Basidiomycetes > Tremellomycetes) (part 7 of 8)
Projected from a reference pathway through KEGG orthologs, so not all of it need apply to this organism.

Further reactions
  NAD+ <=> Nicotinamide. NAD+ + Histone N6-acetyl-L-lysine + H2O <=> Nicotinamide + Histone-L-lysine + O-Acetyl-ADP-ribose + H+ (R10633, EC 2.3.1.286). Catalysed by NAD-dependent protein deacetylase SIR2: I206_104013 (30172781), I206_106225 (30173420), I206_102052 (30175224); NAD-dependent protein deacetylase/lipoamidase sirtuin 4: I206_106216 (30173411).
  NAD+ <=> Nicotinamide. NAD+ + Protein N6-acetyl-L-lysine + H2O <=> Nicotinamide + Protein lysine + O-Acetyl-ADP-ribose + H+ (R10634, EC 2.3.1.286). Catalysed by NAD-dependent protein deacetylase SIR2: I206_104013, I206_106225, I206_102052; NAD-dependent protein deacetylase/lipoamidase sirtuin 4: I206_106216.
  dGDP <=> dGTP. dGTP + Pyruvate <=> dGDP + Phosphoenolpyruvate (R01858, EC 2.7.1.40). Catalysed by pyruvate kinase: I206_106661.
  dGDP <=> dGMP. ATP + dGMP <=> ADP + dGDP (R02090, EC 2.7.4.8). Catalysed by guanylate kinase: I206_100618.
  dCDP <=> dCMP. ATP + dCMP <=> ADP + dCDP (R01665, EC 2.7.4.14). Catalysed by UMP-CMP kinase: I206_106978.
  Links Enzyme N6-(lipoyl)lysine + 4-Methyl-2-oxopentanoate and [Dihydrolipoyllysine-residue (2-methylpropanoyl)transferase] S-(3-methylbutanoyl)dihydrolipoyllysine. 4-Methyl-2-oxopentanoate + Enzyme N6-(lipoyl)lysine <=> [Dihydrolipoyllysine-residue (2-methylpropanoyl)transferase] S-(3-methylbutanoyl)dihydrolipoyllysine + CO2 (R01702, EC 1.2.4.4). Catalysed by 2-oxoisovalerate dehydrogenase E1 component subunit alpha: I206_107765; 2-oxoisovalerate dehydrogenase E1 component subunit beta: I206_104097.
  Formate <=> CO2. Formate + NAD+ <=> H+ + CO2 + NADH (R00519, EC 1.17.1.9). Catalysed by formate dehydrogenase: I206_100350 (30169344).
  4-Guanidinobutanamide <=> 4-Guanidinobutanoate. 4-Guanidinobutanamide + H2O <=> 4-Guanidinobutanoate + Ammonia (R03180, EC 3.5.1.4). Catalysed by amidase: I206_101028, I206_107509, I206_102184, I206_102204.
  D-Arginine <=> 5-Guanidino-2-oxopentanoate. D-Arginine + H2O + Oxygen <=> 5-Guanidino-2-oxopentanoate + Ammonia + Hydrogen peroxide (R02923, EC 1.4.3.3). Catalysed by D-amino-acid oxidase: I206_105146, I206_104452, I206_107375.
  Pyridoxal phosphate <=> Pyridoxamine phosphate. Pyridoxamine phosphate + H2O + Oxygen <=> Pyridoxal phosphate + Ammonia + Hydrogen peroxide (R00277, EC 1.4.3.5). Catalysed by pyridoxamine 5'-phosphate oxidase: I206_102817, I206_101988.
  Pyridoxamine phosphate <=> Pyridoxamine. ATP + Pyridoxamine <=> ADP + Pyridoxamine phosphate (R02493, EC 2.7.1.35). Catalysed by pyridoxine kinase: I206_104083.
  Pyridoxamine phosphate <=> Pyridoxamine. Pyridoxamine + Orthophosphate <=> Pyridoxamine phosphate + H2O (R02494, EC 3.1.3.74). Catalysed by pyridoxal phosphate phosphatase PHOSPHO2: I206_106038.
  D-Gluconic acid <=> D-Glucono-1,5-lactone. D-Glucono-1,5-lactone + H2O <=> D-Gluconic acid (R01519, EC 3.1.1.17). Catalysed by gluconolactonase: I206_100782, I206_102005.
  D-Gluconic acid <=> 6-Phospho-D-gluconate. ATP + D-Gluconic acid <=> ADP + 6-Phospho-D-gluconate (R01737, EC 2.7.1.12). Catalysed by gluconokinase: I206_101665 (30174735).
  2-Dehydro-3-deoxy-D-gluconate <=> (4S)-4,6-Dihydroxy-2,5-dioxohexanoate. 2-Dehydro-3-deoxy-D-gluconate + NAD+ <=> (4S)-4,6-Dihydroxy-2,5-dioxohexanoate + NADH + H+ (R01542, EC 1.1.1.127). Catalysed by 2-dehydro-3-deoxy-D-gluconate 5-dehydrogenase: I206_104336 (30172455).
  O-Phospho-L-serine <=> L-Cysteine. O-Phospho-L-serine + Hydrogen sulfide <=> L-Cysteine + Orthophosphate (R07274, EC 2.5.1.47). Catalysed by cysteine synthase: I206_102701, I206_107796.
  Thiamine <=> 5-(2-Hydroxyethyl)-4-methylthiazole + 4-Amino-5-hydroxymethyl-2-methylpyrimidine. Thiamine + H2O <=> 4-Amino-5-hydroxymethyl-2-methylpyrimidine + 5-(2-Hydroxyethyl)-4-methylthiazole + H+ (R02133, EC 3.5.99.2). Catalysed by hydroxymethylpyrimidine/phosphomethylpyrimidine kinase / thiaminase: I206_105185.
  4-Amino-5-aminomethyl-2-methylpyrimidine <=> 4-Amino-5-hydroxymethyl-2-methylpyrimidine. 4-Amino-5-aminomethyl-2-methylpyrimidine + H2O <=> 4-Amino-5-hydroxymethyl-2-methylpyrimidine + Ammonia (R09993, EC 3.5.99.2). Catalysed by hydroxymethylpyrimidine/phosphomethylpyrimidine kinase / thiaminase: I206_105185.
  Androstenedione <=> 5alpha-Androstane-3,17-dione. 5alpha-Androstane-3,17-dione + NADP+ <=> Androstenedione + NADPH + H+ (R10242, EC 1.3.1.22). Catalysed by 3-oxo-5-alpha-steroid 4-dehydrogenase 1: I206_104059.
  Estrone <=> Estradiol-17beta. Estradiol-17beta + NAD+ <=> Estrone + NADH + H+ (R02352, EC 1.1.1.62). Catalysed by 17beta-estradiol 17-dehydrogenase / very-long-chain 3-oxoacyl-CoA reductase: I206_103813 (30176134).
  Estriol <=> 16alpha-Hydroxyestrone. Estriol + NAD+ <=> 16alpha-Hydroxyestrone + NADH + H+ (R04681, EC 1.1.1.62). Catalysed by 17beta-estradiol 17-dehydrogenase / very-long-chain 3-oxoacyl-CoA reductase: I206_103813.
  Estriol <=> 16alpha-Hydroxyestrone. Estriol + NADP+ <=> 16alpha-Hydroxyestrone + NADPH + H+ (R04682, EC 1.1.1.62). Catalysed by 17beta-estradiol 17-dehydrogenase / very-long-chain 3-oxoacyl-CoA reductase: I206_103813.
  Estrone <=> Estradiol-17beta. Estradiol-17beta + NADP+ <=> Estrone + NADPH + H+ (R02353, EC 1.1.1.62). Catalysed by 17beta-estradiol 17-dehydrogenase / very-long-chain 3-oxoacyl-CoA reductase: I206_103813.
  dTMP <=> dTDP. dTDP + H2O <=> dTMP + Orthophosphate (R02092, EC 3.6.1.5). Catalysed by Golgi apyrase: I206_106952.
  dTDP <=> dTTP. dTTP + H2O <=> dTDP + Orthophosphate (R02095, EC 3.6.1.5). Catalysed by Golgi apyrase: I206_106952.
  Thymidine <=> dTMP. dTMP + H2O <=> Thymidine + Orthophosphate (R01569, EC 3.1.3.5, 3.1.3.89). Catalysed by 5'-nucleotidase: I206_107262; 5'-deoxynucleotidase: I206_101437.
  8-Amino-7-oxononanoate <=> 7,8-Diaminononanoate. Spermidine + 8-Amino-7-oxononanoate <=> N-(3-Aminopropyl)-4-aminobutanal + 7,8-Diaminononanoate (R13517, EC 2.6.1.127). Catalysed by bifunctional dethiobiotin synthetase / spermidine---8-amino-7-oxononanoate transaminase: I206_103635.
  7,8-Diaminononanoate <=> 8-Amino-7-(carboxyamino)nonanoate. 7,8-Diaminononanoate + CO2 <=> 8-Amino-7-(carboxyamino)nonanoate (R12933, EC 6.3.3.3). Catalysed by bifunctional dethiobiotin synthetase / spermidine---8-amino-7-oxononanoate transaminase: I206_103635.
  Biotin <=> Biotinyl-5'-AMP. ATP + Biotin <=> Diphosphate + Biotinyl-5'-AMP (R01074, EC 6.3.4.10, 6.3.4.11, 6.3.4.15, 6.3.4.9). Catalysed by biotin---protein ligase: I206_102551 (30171270).
  Biotinyl-5'-AMP <=> Holo-[carboxylase]. Biotinyl-5'-AMP + Apo-[carboxylase] <=> AMP + Holo-[carboxylase] (R05145, EC 6.3.4.10, 6.3.4.11, 6.3.4.15, 6.3.4.9). Catalysed by biotin---protein ligase: I206_102551.
  Urea <=> Urea-1-carboxylate. ATP + Urea + HCO3- <=> ADP + Orthophosphate + Urea-1-carboxylate (R00774, EC 6.3.4.6). Catalysed by urea/guanidine carboxylase: I206_104515 (30170415).
  Urea <=> HCO3-. Urea + 2 H2O <=> HCO3- + 2 Ammonia (R13420, EC 3.5.1.5). Catalysed by urease: I206_102779 (30171503).
  HCO3- <=> CO2. HCO3- + H+ <=> CO2 + H2O (R10092, EC 4.2.1.1). Catalysed by carbonic anhydrase: I206_100452 (30169246), I206_104512 (30170412), I206_103913 (30172883), I206_106149 (30173343).
  Starch <=> alpha-D-Glucose. Starch + H2O <=> D-Glucose + Starch (R01790, EC 3.2.1.3). Catalysed by glucoamylase: I206_107766.
  Starch <=> Dextrin. Starch <=> Dextrin + Maltose (R02112, EC 3.2.1.1). Catalysed by alpha-amylase: I206_101036 (30168659), I206_100957 (30168738), I206_105529 (30171938), I206_104293 (30172499), I206_106239 (30173434).
  Maltodextrin <=> Maltose. Maltodextrin + H2O <=> Maltose (R11262, EC 3.2.1.1). Catalysed by alpha-amylase: I206_101036, I206_100957, I206_105529, I206_104293, I206_106239.
  Maltose <=> D-Glucose. Maltose + H2O <=> 2 D-Glucose (R00028, EC 3.2.1.20). Catalysed by alpha-glucosidase: I206_100639, I206_102815, I206_102820.
  Tetrahydrobiopterin <=> 7,8-Dihydrobiopterin. Tetrahydrobiopterin + NADP+ <=> 7,8-Dihydrobiopterin + NADPH + H+ (R11765, EC 1.5.1.3). Catalysed by dihydrofolate reductase: I206_102017.
  Naringenin 7-O-beta-D-glucoside <=> Naringin. Naringin + H2O <=> Naringenin 7-O-beta-D-glucoside + beta-L-Rhamnose (R13064, EC 3.2.1.40). Catalysed by alpha-L-rhamnosidase: I206_105172.
  Naringenin <=> Naringenin 7-O-beta-D-glucoside. Naringenin 7-O-beta-D-glucoside + H2O <=> Naringenin + beta-D-Glucose (R13081, EC 3.2.1.21). Catalysed by beta-glucosidase: I206_100213, I206_102977, I206_105671, I206_105421.
  Tyramine <=> 4-Hydroxyphenylacetaldehyde. Tyramine + H2O + Oxygen <=> 4-Hydroxyphenylacetaldehyde + Ammonia + Hydrogen peroxide (R02382, EC 1.4.3.21). Catalysed by primary-amine oxidase: I206_104519, I206_102994, I206_105306, I206_101707, I206_101331.
  Very-long-chain acyl-CoA <=> Very-long-chain trans-2,3-dehydroacyl-CoA. Very-long-chain acyl-CoA + NADP+ <=> Very-long-chain trans-2,3-dehydroacyl-CoA + NADPH + H+ (R10828, EC 1.3.1.93). Catalysed by very-long-chain enoyl-CoA reductase: I206_107741 (30174444).
  1,3-Diaminopropane <=> 3-Aminopropanal. 1,3-Diaminopropane + Oxygen + H2O <=> 3-Aminopropanal + Ammonia + Hydrogen peroxide (R03139, EC 1.4.3.21). Catalysed by primary-amine oxidase: I206_104519, I206_102994, I206_105306, I206_101707, I206_101331.
  (S)-4-Hydroxymandelonitrile <=> Dhurrin. Dhurrin + H2O <=> (S)-4-Hydroxymandelonitrile + beta-D-Glucose (R10035, EC 3.2.1.21). Catalysed by beta-glucosidase: I206_107839; beta-glucosidase: I206_100213, I206_102977, I206_105671, I206_105421.
  Sphinganine <=> Sphinganine 1-phosphate. ATP + Sphinganine <=> ADP + Sphinganine 1-phosphate (R02976, EC 2.7.1.91). Catalysed by sphingosine kinase: I206_104716.
  Sphinganine 1-phosphate <=> Ethanolamine phosphate. Sphinganine 1-phosphate <=> Ethanolamine phosphate + Hexadecanal (R02464, EC 4.1.2.27). Catalysed by sphinganine-1-phosphate aldolase: I206_100663.
  Sphinganine <=> Dihydroceramide. Dihydroceramide + H2O <=> Fatty acid + Sphinganine (R06518, EC 3.5.1.23). Catalysed by dihydroceramidase: I206_104588 (30170491).
  Dihydroceramide <=> Phytoceramide. Dihydroceramide + 2 Ferrocytochrome b5 + Oxygen + 2 H+ <=> Phytoceramide + 2 Ferricytochrome b5 + H2O (R06526, EC 1.14.18.5). Catalysed by sphinganine C4-monooxygenase: I206_103284 (30170079).
  Sphinganine <=> Sphinganine 1-phosphate. Sphinganine 1-phosphate + H2O <=> Sphinganine + Orthophosphate (R06520, EC 3.1.3.4, 3.1.3.-). Catalysed by dihydrosphingosine 1-phosphate phosphatase: I206_107138 (30173687).
  Sphinganine <=> Phytosphingosine. Sphinganine + 2 Ferrocytochrome b5 + Oxygen + 2 H+ <=> Phytosphingosine + 2 Ferricytochrome b5 + H2O (R06525, EC 1.14.18.5). Catalysed by sphinganine C4-monooxygenase: I206_103284.
  Phytosphingosine <=> Phytoceramide. C26-CoA + Phytosphingosine <=> CoA + Phytoceramide (R06527, EC 2.3.1.297). Catalysed by very-long-chain ceramide synthase: I206_103569, I206_105653.
  N-Acylsphingosine <=> Sphingomyelin. Sphingomyelin + H2O <=> N-Acylsphingosine + Choline phosphate (R02541, EC 3.1.4.12). Catalysed by sphingomyelin phosphodiesterase: I206_105158 (30172301); sphingomyelin phosphodiesterase 2: I206_102674 (30171396).
  S-(Hydroxymethyl)glutathione <=> S-Formylglutathione. S-(Hydroxymethyl)glutathione + NAD+ <=> S-Formylglutathione + NADH + H+ (R06983, EC 1.1.1.284). Catalysed by S-(hydroxymethyl)glutathione dehydrogenase / alcohol dehydrogenase: I206_103008.
  S-Formylglutathione <=> Formate. S-Formylglutathione + H2O <=> Formate + Glutathione (R00527, EC 3.1.2.12). Catalysed by S-formylglutathione hydrolase: I206_100284 (30169410).
  Dopamine <=> 3,4-Dihydroxyphenylacetaldehyde. Dopamine + H2O + Oxygen <=> 3,4-Dihydroxyphenylacetaldehyde + Ammonia + Hydrogen peroxide (R04300, EC 1.4.3.21). Catalysed by primary-amine oxidase: I206_104519, I206_102994, I206_105306, I206_101707, I206_101331.
  Dopamine <=> 3-Methoxytyramine. S-Adenosyl-L-methionine + Dopamine <=> S-Adenosyl-L-homocysteine + 3-Methoxytyramine (R04301, EC 2.1.1.6). Catalysed by catechol O-methyltransferase: I206_104462 (30172326).
  Homovanillate <=> 3,4-Dihydroxyphenylacetate. S-Adenosyl-L-methionine + 3,4-Dihydroxyphenylacetate <=> S-Adenosyl-L-homocysteine + Homovanillate (R03304, EC 2.1.1.6). Catalysed by catechol O-methyltransferase: I206_104462.
  5-Oxoproline <=> L-Glutamate. ATP + 5-Oxoproline + 2 H2O <=> ADP + Orthophosphate + L-Glutamate (R00251, EC 3.5.2.9). Catalysed by 5-oxoprolinase (ATP-hydrolysing): I206_100312 (30169382), I206_103051 (30170314), I206_104536 (30170437), I206_106286 (30173481), I206_101325 (30175076), I206_106310 (30175481).
  Propanoate <=> Propanoyl-CoA. ATP + Propanoate + CoA <=> AMP + Diphosphate + Propanoyl-CoA (R00925, EC 6.2.1.1). Catalysed by acetyl-CoA synthetase: I206_106350.
  Propanoate <=> Propanoyl phosphate. ATP + Propanoate <=> ADP + Propanoyl phosphate (R01353, EC 2.7.2.1). Catalysed by acetate kinase: I206_104908.
  D-Tagatose 6-phosphate <=> D-Tagatose 1,6-bisphosphate. D-Tagatose 6-phosphate + ATP <=> D-Tagatose 1,6-bisphosphate + ADP (R03236, EC 2.7.1.11). Catalysed by 6-phosphofructokinase 1: I206_101910.
  D-Tagatose 6-phosphate <=> D-Tagatose 1,6-bisphosphate. CTP + D-Tagatose 6-phosphate <=> CDP + D-Tagatose 1,6-bisphosphate (R03237, EC 2.7.1.11). Catalysed by 6-phosphofructokinase 1: I206_101910.
  D-Tagatose 6-phosphate <=> D-Tagatose 1,6-bisphosphate. UTP + D-Tagatose 6-phosphate <=> UDP + D-Tagatose 1,6-bisphosphate (R03238, EC 2.7.1.11). Catalysed by 6-phosphofructokinase 1: I206_101910.
  D-Tagatose 6-phosphate <=> D-Tagatose 1,6-bisphosphate. ITP + D-Tagatose 6-phosphate <=> IDP + D-Tagatose 1,6-bisphosphate (R03239, EC 2.7.1.11). Catalysed by 6-phosphofructokinase 1: I206_101910.
  myo-Inositol 4-phosphate <=> myo-Inositol. myo-Inositol 4-phosphate + H2O <=> myo-Inositol + Orthophosphate (R01186, EC 3.1.3.25). Catalysed by myo-inositol-1(or 4)-monophosphatase: I206_107681, I206_106594.
  D-myo-Inositol 1,4,5-trisphosphate <=> 1D-myo-Inositol 1,4,5,6-tetrakisphosphate. ATP + D-myo-Inositol 1,4,5-trisphosphate <=> ADP + 1D-myo-Inositol 1,4,5,6-tetrakisphosphate (R05800, EC 2.7.1.151). Catalysed by inositol-polyphosphate multikinase: I206_107292.
  1D-myo-Inositol 1,4,5,6-tetrakisphosphate <=> 1D-myo-Inositol 1,3,4,5,6-pentakisphosphate. ATP + 1D-myo-Inositol 1,4,5,6-tetrakisphosphate <=> ADP + 1D-myo-Inositol 1,3,4,5,6-pentakisphosphate (R05801, EC 2.7.1.151). Catalysed by inositol-polyphosphate multikinase: I206_107292.
  Glycerone <=> Glycerol. Glycerol + NADP+ <=> Glycerone + NADPH + H+ (R01039, EC 1.1.1.156). Catalysed by glycerol 2-dehydrogenase (NADP+): I206_104819 (30170727).
  4-Aminobutyraldehyde <=> 4-Aminobutanoate. 4-Aminobutyraldehyde + NADP+ + H2O <=> 4-Aminobutanoate + NADPH + H+ (R01986, EC 1.2.1.3). Catalysed by aldehyde dehydrogenase (NAD+): I206_104517, I206_107240, I206_106741; aldehyde dehydrogenase family 7 member A1: I206_106391.
  4-Aminobutyraldehyde <=> 4-Aminobutanoate. 4-Aminobutyraldehyde + NAD+ + H2O <=> 4-Aminobutanoate + NADH + H+ (R02549, EC 1.2.1.3). Catalysed by aldehyde dehydrogenase (NAD+): I206_104517, I206_107240, I206_106741; aldehyde dehydrogenase family 7 member A1: I206_106391.
  N-Methylputrescine <=> 1-Methylpyrrolinium. N-Methylputrescine + Oxygen + H+ <=> 1-Methylpyrrolinium + Hydrogen peroxide + Ammonia (R04027, EC 1.4.3.21). Catalysed by primary-amine oxidase: I206_104519, I206_102994, I206_105306, I206_101707, I206_101331.
  5-Hydroxy-L-tryptophan <=> 5-Hydroxyindolepyruvate. 5-Hydroxy-L-tryptophan + 2-Oxoglutarate <=> 5-Hydroxyindolepyruvate + L-Glutamate (R02700, EC 2.6.1.27). Catalysed by tryptophan aminotransferase: I206_106916.
  5-Hydroxy-L-tryptophan <=> 5-Hydroxy-N-formylkynurenine. 5-Hydroxy-L-tryptophan + Oxygen <=> 5-Hydroxy-N-formylkynurenine (R02702, EC 1.13.11.52). Catalysed by indoleamine 2,3-dioxygenase: I206_100319.
  L-Adrenaline <=> L-Metanephrine. S-Adenosyl-L-methionine + L-Adrenaline <=> S-Adenosyl-L-homocysteine + L-Metanephrine (R02920, EC 2.1.1.6). Catalysed by catechol O-methyltransferase: I206_104462.
  3,4-Dihydroxymandelaldehyde <=> 3,4-Dihydroxyphenylethyleneglycol. 3,4-Dihydroxyphenylethyleneglycol + NAD+ <=> 3,4-Dihydroxymandelaldehyde + NADH + H+ (R04880, EC 1.1.1.1). Catalysed by S-(hydroxymethyl)glutathione dehydrogenase / alcohol dehydrogenase: I206_103008; alcohol dehydrogenase, propanol-preferring: I206_105256, I206_104317.
  3,4-Dihydroxyphenylethyleneglycol <=> 3-Methoxy-4-hydroxyphenylethyleneglycol. S-Adenosyl-L-methionine + 3,4-Dihydroxyphenylethyleneglycol <=> S-Adenosyl-L-homocysteine + 3-Methoxy-4-hydroxyphenylethyleneglycol (R04881, EC 2.1.1.6). Catalysed by catechol O-methyltransferase: I206_104462.
  3,4-Dihydroxymandelate <=> 3-Methoxy-4-hydroxymandelate. S-Adenosyl-L-methionine + 3,4-Dihydroxymandelate <=> S-Adenosyl-L-homocysteine + 3-Methoxy-4-hydroxymandelate (R04887, EC 2.1.1.6). Catalysed by catechol O-methyltransferase: I206_104462.
  L-Noradrenaline <=> L-Normetanephrine. S-Adenosyl-L-methionine + L-Noradrenaline <=> S-Adenosyl-L-homocysteine + L-Normetanephrine (R02534, EC 2.1.1.6). Catalysed by catechol O-methyltransferase: I206_104462.
  L-Glutamate 5-semialdehyde <=> L-Glutamate. L-Glutamate 5-semialdehyde + NAD+ + H2O <=> L-Glutamate + NADH + H+ (R00245, EC 1.2.1.88). Catalysed by 1-pyrroline-5-carboxylate dehydrogenase: I206_102783.
  3'-Phosphoadenylyl sulfate <=> Adenylyl sulfate. 3'-Phosphoadenylyl sulfate + H2O <=> Adenylyl sulfate + Orthophosphate (R00508, EC 3.1.3.7). Catalysed by 3'(2'), 5'-bisphosphate nucleotidase: I206_104034 (30172760).
  Arabinan <=> L-Arabinose. Arabinan + H2O <=> Arabinan + L-Arabinose (R01762, EC 3.2.1.55). Catalysed by alpha-L-arabinofuranosidase: I206_100015 (30176199).
  UDP-alpha-D-galactose <=> alpha-D-Galactosyl-(1->3)-1D-myo-inositol. UDP-alpha-D-galactose + myo-Inositol <=> UDP + alpha-D-Galactosyl-(1->3)-1D-myo-inositol (R01192, EC 2.4.1.123). Catalysed by inositol 3-alpha-galactosyltransferase: I206_103530 (30169835).
  Raffinose <=> Melibiose. Raffinose + H2O <=> Melibiose + D-Fructose (R02410, EC 3.2.1.26). Catalysed by beta-fructofuranosidase: I206_100668.
  Stachyose <=> D-Gal alpha 1->6D-Gal alpha 1->6D-Glucose. Stachyose + H2O <=> D-Gal alpha 1->6D-Gal alpha 1->6D-Glucose + D-Fructose (R03635, EC 3.2.1.26). Catalysed by beta-fructofuranosidase: I206_100668.
  1-Alkyl-2-acylglycerol <=> 1-Alkyl-2-acylglycerophosphoethanolamine. CDP-ethanolamine + 1-Alkyl-2-acylglycerol <=> CMP + 1-Alkyl-2-acylglycerophosphoethanolamine (R06364, EC 2.7.8.1). Catalysed by ethanolaminephosphotransferase: I206_101378.
  sn-Glycerol 3-phosphate <=> Glycerone phosphate. sn-Glycerol 3-phosphate + NAD+ <=> Glycerone phosphate + NADH + H+ (R00842, EC 1.1.1.8). Catalysed by glycerol-3-phosphate dehydrogenase (NAD+): I206_100199 (30169495), I206_104331 (30172460).
  sn-Glycerol 3-phosphate <=> Glycerol. ATP + Glycerol <=> ADP + sn-Glycerol 3-phosphate (R00847, EC 2.7.1.30). Catalysed by glycerol kinase: I206_104726 (30170633).
  sn-Glycerol 3-phosphate <=> Glycerone phosphate. sn-Glycerol 3-phosphate + FAD <=> Glycerone phosphate + FADH2 (R00848, EC 1.1.5.3). Catalysed by glycerol-3-phosphate dehydrogenase: I206_100465 (30169233).
  2-Acetyl-1-alkyl-sn-glycero-3-phosphocholine <=> 1-Organyl-2-lyso-sn-glycero-3-phosphocholine. Acetyl-CoA + 1-Organyl-2-lyso-sn-glycero-3-phosphocholine <=> CoA + 2-Acetyl-1-alkyl-sn-glycero-3-phosphocholine (R03437, EC 2.3.1.67). Catalysed by lysophospholipid acyltransferase: I206_104030.
  2-Acetyl-1-alkyl-sn-glycero-3-phosphocholine <=> 1-Organyl-2-lyso-sn-glycero-3-phosphocholine. 2-Acetyl-1-alkyl-sn-glycero-3-phosphocholine + H2O <=> 1-Organyl-2-lyso-sn-glycero-3-phosphocholine + Acetate (R04452, EC 3.1.1.47). Catalysed by platelet-activating factor acetylhydrolase: I206_105309 (30172150); platelet-activating factor acetylhydrolase IB subunit alpha: I206_104745 (30170652).
  1,2-Diacyl-sn-glycerol <=> Triacylglycerol. Phospholipid + 1,2-Diacyl-sn-glycerol <=> Lysophospholipid + Triacylglycerol (R05333, EC 2.3.1.158). Catalysed by phospholipid:diacylglycerol acyltransferase: I206_103911 (30172885).
  1,2-Diacyl-sn-glycerol <=> Phosphatidate. CTP + 1,2-Diacyl-sn-glycerol <=> CDP + Phosphatidate (R09944, EC 2.7.1.174). Catalysed by diacylglycerol kinase (CTP): I206_106301 (30175472).
  N-Acetyl-D-glucosamine 6-phosphate <=> D-Glucosamine 6-phosphate. N-Acetyl-D-glucosamine 6-phosphate + H2O <=> D-Glucosamine 6-phosphate + Acetate (R02059, EC 3.5.1.25). Catalysed by N-acetylglucosamine-6-phosphate deacetylase: I206_100151 (30169546), I206_100150 (96955686).
  cis-4-Hydroxy-D-proline <=> 1-Pyrroline-4-hydroxy-2-carboxylate. cis-4-Hydroxy-D-proline + Oxygen <=> 1-Pyrroline-4-hydroxy-2-carboxylate + Hydrogen peroxide (R04221, EC 1.4.3.3). Catalysed by D-amino-acid oxidase: I206_105146, I206_104452, I206_107375.
  3-(Methylthio)propanoate <=> 1,2-Dihydroxy-5-(methylthio)pent-1-en-3-one. 1,2-Dihydroxy-5-(methylthio)pent-1-en-3-one + Oxygen <=> 3-(Methylthio)propanoate + Formate + CO (R07363, EC 1.13.11.53). Catalysed by 1,2-dihydroxy-3-keto-5-methylthiopentene dioxygenase: I206_101051.
  1-Aminocyclopropane-1-carboxylate <=> 2-Oxobutanoate. 1-Aminocyclopropane-1-carboxylate + H2O <=> 2-Oxobutanoate + Ammonia (R00997, EC 3.5.99.7). Catalysed by 1-aminocyclopropane-1-carboxylate deaminase: I206_103714 (30169654).
  Methanol <=> Formaldehyde. Methanol + Oxygen <=> Formaldehyde + Hydrogen peroxide (R00608, EC 1.1.3.13). Catalysed by alcohol oxidase: I206_103001 (30170362).
  Phytic acid <=> 1-Diphosinositol pentakisphosphate. ATP + Phytic acid <=> ADP + 1-Diphosinositol pentakisphosphate (R05799, EC 2.7.4.24). Catalysed by inositol-hexakisphosphate/diphosphoinositol-pentakisphosphate 1-kinase: I206_105591 (30171877).
  1-Diphosinositol pentakisphosphate <=> 1D-myo-Inositol 1,5-bis(diphosphate) 2,3,4,6-tetrakisphosphate. ATP + 1-Diphosinositol pentakisphosphate <=> ADP + 1D-myo-Inositol 1,5-bis(diphosphate) 2,3,4,6-tetrakisphosphate (R10548, EC 2.7.4.21). Catalysed by inositol-hexakisphosphate 5-kinase: I206_103006 (30170357).
  Phytic acid <=> 5-PP-InsP5. ATP + Phytic acid <=> ADP + 5-PP-InsP5 (R09087, EC 2.7.4.21). Catalysed by inositol-hexakisphosphate 5-kinase: I206_103006.
  5-PP-InsP5 <=> 1D-myo-Inositol 1,5-bis(diphosphate) 2,3,4,6-tetrakisphosphate. ATP + 5-PP-InsP5 <=> ADP + 1D-myo-Inositol 1,5-bis(diphosphate) 2,3,4,6-tetrakisphosphate (R08964, EC 2.7.4.24). Catalysed by inositol-hexakisphosphate/diphosphoinositol-pentakisphosphate 1-kinase: I206_105591.
  1-Acylglycerol <=> 1,2-Diacyl-sn-glycerol. Acyl-CoA + 1-Acylglycerol <=> CoA + 1,2-Diacyl-sn-glycerol (R03755, EC 2.3.1.22). Catalysed by 2-acylglycerol O-acyltransferase 2: I206_106935 (30173891).
  1-Acylglycerol <=> 1,2-Diacyl-sn-glycerol. 2,3-Dehydroacyl-CoA + 1-Acylglycerol <=> CoA + 1,2-Diacyl-sn-glycerol (R03756, EC 2.3.1.22). Catalysed by 2-acylglycerol O-acyltransferase 2: I206_106935.
  Pectate <=> D-Galacturonate. Pectate + H2O <=> D-Galacturonate + Pectate (R01982, EC 3.2.1.15, 3.2.1.67). Catalysed by polygalacturonase: I206_102354; galacturan 1,4-alpha-galacturonidase: I206_100305, I206_103664.
  Phosphatidylethanolamine <=> Phosphatidate. Phosphatidylethanolamine + H2O <=> Ethanolamine + Phosphatidate (R02051, EC 3.1.4.4). Catalysed by phospholipase D1/2: I206_104509, I206_107484.
  CDP-diacylglycerol <=> Phosphatidylglycerophosphate. CDP-diacylglycerol + sn-Glycerol 3-phosphate <=> CMP + Phosphatidylglycerophosphate (R01801, EC 2.7.8.5). Catalysed by CDP-diacylglycerol---glycerol-3-phosphate 3-phosphatidyltransferase: I206_100354 (30169340).
  Phosphatidylglycerophosphate <=> Phosphatidylglycerol. Phosphatidylglycerophosphate + H2O <=> Phosphatidylglycerol + Orthophosphate (R02029, EC 3.1.3.27). Catalysed by phosphatidylglycerophosphatase: I206_100262 (30169432).
  CDP-diacylglycerol + Phosphatidylglycerol <=> Cardiolipin. Phosphatidylglycerol + CDP-diacylglycerol <=> Cardiolipin + CMP (R02030, EC 2.7.8.41). Catalysed by cardiolipin synthase (CMP-forming): I206_100078 (30176262).
  D-Glucose 6-phosphate <=> D-Glucose. ATP + D-Glucose <=> ADP + D-Glucose 6-phosphate (R00299, EC 2.7.1.1). Catalysed by hexokinase: I206_103359, I206_102846.
  D-Glucose 6-phosphate <=> D-Fructose 6-phosphate (R00771, EC 5.3.1.9). Catalysed by glucose-6-phosphate isomerase: I206_103273.
  D-Glucose 6-phosphate <=> 1D-myo-Inositol 3-phosphate (R07324, EC 5.5.1.4). Catalysed by myo-inositol-1-phosphate synthase: I206_102546 (30171266).
  D-Ornithine <=> 5-Amino-2-oxopentanoic acid. D-Ornithine + H2O + Oxygen <=> 5-Amino-2-oxopentanoic acid + Ammonia + Hydrogen peroxide (R02457, EC 1.4.3.3). Catalysed by D-amino-acid oxidase: I206_105146, I206_104452, I206_107375.
  D-Ornithine <=> D-Arginine. D-Arginine + H2O <=> D-Ornithine + Urea (R02458, EC 3.5.3.10). Catalysed by guanidinobutyrase / D-arginase: I206_102993 (30171715), I206_104437 (30172351).
  Glutathione <=> Cys-Gly. Glutathione + H2O <=> Cys-Gly + L-Glutamate (R00494, EC 3.4.19.13). Catalysed by gamma-glutamyltranspeptidase / glutathione hydrolase: I206_100145 (30169551), I206_106196 (30173390); gamma-glutamyltranspeptidase / glutathione hydrolase / leukotriene-C4 hydrolase: I206_101591 (30174808).
  Cys-Gly <=> Glycine + L-Cysteine. Cys-Gly + H2O <=> L-Cysteine + Glycine (R00899, EC 3.4.13.-). Catalysed by Cys-Gly metallodipeptidase DUG1: I206_104161 (30172633).
  Glutathione <=> (5-L-Glutamyl)-L-amino acid. Glutathione + L-Amino acid <=> Cys-Gly + (5-L-Glutamyl)-L-amino acid (R01262, EC 2.3.2.2). Catalysed by gamma-glutamyltranspeptidase / glutathione hydrolase: I206_100145, I206_106196; gamma-glutamyltranspeptidase / glutathione hydrolase / leukotriene-C4 hydrolase: I206_101591.
  Glutathione <=> R-S-Glutathione. RX + Glutathione <=> Halide + R-S-Glutathione (R03522, EC 2.5.1.18). Catalysed by glutathione S-transferase: I206_100819 (30168877), I206_105781 (30172970), I206_101744 (30174655), I206_100020 (30176204).
  R-S-Glutathione <=> R-S-Cysteinylglycine. R-S-Glutathione + H2O <=> R-S-Cysteinylglycine + L-Glutamate (R03916, EC 2.3.2.2). Catalysed by gamma-glutamyltranspeptidase / glutathione hydrolase: I206_100145, I206_106196; gamma-glutamyltranspeptidase / glutathione hydrolase / leukotriene-C4 hydrolase: I206_101591.
  R-S-Cysteinylglycine <=> S-Substituted L-cysteine. R-S-Cysteinylglycine + H2O <=> S-Substituted L-cysteine + Glycine (R04951, EC 3.4.13.-). Catalysed by Cys-Gly metallodipeptidase DUG1: I206_104161.
  Glutathione disulfide <=> Glutathione. 2 Glutathione + NADP+ <=> Glutathione disulfide + NADPH + H+ (R00115, EC 1.8.1.7). Catalysed by glutathione reductase (NADPH): I206_107498 (30174195).
  Glutathione <=> 5-Oxoproline + Cys-Gly. Glutathione <=> Cys-Gly + 5-Oxoproline (R11861, EC 4.3.2.7). Catalysed by glutathione-specific gamma-glutamylcyclotransferase: I206_102984 (30171706).
  Glutathione disulfide <=> Glutathione. 2 Glutathione + ROOH <=> Glutathione disulfide + H2O + ROH (R12578, EC 1.11.1.27). Catalysed by glutaredoxin/glutathione-dependent peroxiredoxin: I206_100698 (30168998).
  Dolichyl diphosphate <=> Dolichyl phosphate. Dolichyl diphosphate + H2O <=> Dolichyl phosphate + Orthophosphate (R01004, EC 3.6.1.43). Catalysed by dolichyldiphosphatase: I206_102317 (30176056).
  Pyridoxal <=> Pyridoxal phosphate. Pyridoxal phosphate + H2O <=> Pyridoxal + Orthophosphate (R00173, EC 3.1.3.74). Catalysed by pyridoxal phosphate phosphatase PHOSPHO2: I206_106038.
  P1,P3-Bis(5'-adenosyl) triphosphate <=> ADP. P1,P3-Bis(5'-adenosyl) triphosphate + H2O <=> ADP + AMP (R00187, EC 3.6.1.29). Catalysed by bis(5'-adenosyl)-triphosphatase: I206_102756 (30171480).
  L-Asparagine <=> L-Aspartate. L-Asparagine + H2O <=> L-Aspartate + Ammonia (R00485, EC 3.5.1.1). Catalysed by L-asparaginase: I206_100012 (30176196).
  Formamide <=> Ammonia. Formamide + H2O <=> Formate + Ammonia (R00524, EC 3.5.1.49). Catalysed by formamidase: I206_101724 (30174678).
  L-Asparagine <=> L-Aspartate. ATP + L-Aspartate + L-Glutamine + H2O <=> AMP + Diphosphate + L-Asparagine + L-Glutamate (R00578, EC 6.3.5.4). Catalysed by asparagine synthase (glutamine-hydrolysing): I206_102441 (30171159).
  ITP <=> IDP. ITP + H2O <=> IDP + Orthophosphate (R00719, EC 3.6.1.5). Catalysed by Golgi apyrase: I206_106952.
  IDP <=> IMP. IDP + H2O <=> IMP + Orthophosphate (R00961, EC 3.6.1.5). Catalysed by Golgi apyrase: I206_106952.
  ITP <=> IMP. ITP + H2O <=> IMP + Diphosphate (R00720, EC 3.6.1.66). Catalysed by XTP/dITP diphosphohydrolase: I206_103987.
  ITP <=> IDP. ATP + IDP <=> ADP + ITP (R00722, EC 2.7.4.6). Catalysed by nucleoside-diphosphate kinase: I206_107762, I206_101809.
  Ethanol <=> Acetaldehyde. Ethanol + NADP+ <=> Acetaldehyde + NADPH + H+ (R00746, EC 1.1.1.2). Catalysed by alcohol dehydrogenase (NADP+): I206_104897, I206_102385, I206_102416, I206_101781, I206_106772.
  Ethanol <=> Acetaldehyde. Ethanol + NAD+ <=> Acetaldehyde + NADH + H+ (R00754, EC 1.1.1.1). Catalysed by S-(hydroxymethyl)glutathione dehydrogenase / alcohol dehydrogenase: I206_103008; alcohol dehydrogenase, propanol-preferring: I206_105256, I206_104317.
  2-(alpha-Hydroxyethyl)thiamine diphosphate <=> Acetaldehyde. Acetaldehyde + Thiamin diphosphate <=> 2-(alpha-Hydroxyethyl)thiamine diphosphate (R00755, EC 4.1.1.1). Catalysed by pyruvate decarboxylase: I206_101888 (30175390).
  D-Sorbitol <=> D-Fructose. D-Sorbitol + NAD+ <=> D-Fructose + NADH + H+ (R00875, EC 1.1.1.14). Catalysed by L-iditol 2-dehydrogenase: I206_101909.
  Dolichyl phosphate D-mannose <=> GDP-mannose + Dolichyl phosphate. GDP-mannose + Dolichyl phosphate <=> GDP + Dolichyl phosphate D-mannose (R01009, EC 2.4.1.83). Catalysed by dolichol-phosphate mannosyltransferase: I206_103438 (30169928); dolichol phosphate-mannose biosynthesis regulatory protein: I206_101830; dolichol-phosphate mannosyltransferase subunit 3: I206_101143 (30168552).
  ADP-ribose <=> D-Ribose 5-phosphate. ADP-ribose + H2O <=> AMP + D-Ribose 5-phosphate (R01054, EC 3.6.1.13, 3.6.1.-). Catalysed by ADP-ribose diphosphatase: I206_102432 (30171150).
  L-Asparagine <=> 3-Cyano-L-alanine. L-Asparagine <=> 3-Cyano-L-alanine + H2O (R01267, EC 3.5.5.4, 4.2.1.65). Catalysed by beta-cyano-L-alanine hydratase/nitrilase: I206_107040.
  2-Oxosuccinamate <=> Oxaloacetate. 2-Oxosuccinamate + H2O <=> Oxaloacetate + Ammonia (R00348, EC 3.5.1.3). Catalysed by omega-amidase: I206_102358, I206_101326.
  Acyl-[acyl-carrier protein] <=> trans-2,3-Dehydroacyl-[acyl-carrier protein]. Acyl-[acyl-carrier protein] + NADP+ <=> trans-2,3-Dehydroacyl-[acyl-carrier protein] + NADPH + H+ (R01404, EC 1.3.1.10, 1.3.1.104). Catalysed by fatty acid synthase subunit beta, fungi type: I206_105621.
  D-Xylonate <=> 2-Dehydro-3-deoxy-D-xylonate. D-Xylonate <=> 2-Dehydro-3-deoxy-D-xylonate + H2O (R02429, EC 4.2.1.82). Catalysed by xylonate dehydratase: I206_101024 (30168671), I206_105749 (30172938).
  D-Arabinono-1,4-lactone <=> D-Arabinose. D-Arabinose + NAD+ <=> D-Arabinono-1,4-lactone + NADH + H+ (R01574, EC 1.1.1.116). Catalysed by D-arabinose 1-dehydrogenase: I206_105797 (30172986).
  D-Xylose <=> D-Xylonolactone. D-Xylose + NADP+ <=> D-Xylonolactone + NADPH + H+ (R01430, EC 1.1.1.179). Catalysed by dihydrodiol dehydrogenase / D-xylose 1-dehydrogenase (NADP): I206_105688 (30171778); D-xylose 1-dehydrogenase (NADP+, D-xylono-1,5-lactone-forming): I206_105688 (30171778), I206_101343 (30175058).
  D-Xylose <=> Xylitol. Xylitol + NADP+ <=> D-Xylose + NADPH + H+ (R01431, EC 1.1.1.307, 1.1.1.431). Catalysed by D-xylose reductase: I206_103747 (30169623).
  D-Xylose <=> Xylitol. Xylitol + NAD+ <=> D-Xylose + NADH + H+ (R09477, EC 1.1.1.307, 1.1.1.430). Catalysed by D-xylose reductase: I206_103747.

This pathway is Metabolic pathways - Kwoniella pini.
KEGG pathway kpin01100
